Pyruvate metabolism - Rickettsia rickettsii Hino
KEGG pathway rrn00620
Organism: Rickettsia rickettsii Hino (Prokaryotes > Bacteria > Alphaproteobacteria > Rickettsia)
The steps and any description are KEGG's general ones. This genome's genes are matched to them by orthology.
Class: Metabolism > Carbohydrate metabolism

Pyruvate oxidation, pyruvate => acetyl-CoA (module M00307, complete in this genome)
(1) Pyruvate + Thiamin diphosphate => 2-(alpha-Hydroxyethyl)thiamine diphosphate. Pyruvate + Thiamin diphosphate <=> 2-(alpha-Hydroxyethyl)thiamine diphosphate + CO2 (R00014, EC 1.2.4.1). Catalysed by pyruvate dehydrogenase E1 component subunit alpha: RPJ_01950; pyruvate dehydrogenase E1 component subunit beta: RPJ_01955.
(2) 2-(alpha-Hydroxyethyl)thiamine diphosphate + Enzyme N6-(lipoyl)lysine <=> [Dihydrolipoyllysine-residue acetyltransferase] S-acetyldihydrolipoyllysine + Thiamin diphosphate (R03270, EC 1.2.4.1). Catalysed by pyruvate dehydrogenase E1 component subunit alpha: RPJ_01950; pyruvate dehydrogenase E1 component subunit beta: RPJ_01955.
(3) [Dihydrolipoyllysine-residue acetyltransferase] S-acetyldihydrolipoyllysine <=> Acetyl-CoA + Enzyme N6-(dihydrolipoyl)lysine. Acetyl-CoA + Enzyme N6-(dihydrolipoyl)lysine <=> CoA + [Dihydrolipoyllysine-residue acetyltransferase] S-acetyldihydrolipoyllysine (R02569, EC 2.3.1.12). Catalysed by pyruvate dehydrogenase E2 component (dihydrolipoyllysine-residue acetyltransferase): RPJ_03875.
- Alternative to steps 1-3: Pyruvate => Acetyl-CoA. Pyruvate + CoA + NAD+ <=> Acetyl-CoA + CO2 + NADH + H+ (R00209, EC 1.2.1.104). Catalysed by pyruvate dehydrogenase E1 component subunit alpha: RPJ_01950; pyruvate dehydrogenase E1 component subunit beta: RPJ_01955; dihydrolipoyl dehydrogenase: RPJ_04280, RPJ_06775; pyruvate dehydrogenase E2 component (dihydrolipoyllysine-residue acetyltransferase): RPJ_03875.
(4) Enzyme N6-(dihydrolipoyl)lysine <=> Enzyme N6-(lipoyl)lysine. Enzyme N6-(dihydrolipoyl)lysine + NAD+ <=> Enzyme N6-(lipoyl)lysine + NADH + H+ (R07618, EC 1.8.1.4). Catalysed by dihydrolipoyl dehydrogenase: RPJ_04280, RPJ_06775.

CAM (Crassulacean acid metabolism), light (module M00169, complete in this genome)
(1) (S)-Malate <=> Pyruvate + CO2. (S)-Malate + NADP+ <=> Pyruvate + CO2 + NADPH + H+ (R00216, EC 1.1.1.40). Catalysed by malate dehydrogenase (oxaloacetate-decarboxylating)(NADP+): RPJ_02840.
(2) Pyruvate <=> Phosphoenolpyruvate. ATP + Pyruvate + Orthophosphate <=> AMP + Phosphoenolpyruvate + Diphosphate (R00206, EC 2.7.9.1). Catalysed by pyruvate, orthophosphate dikinase: RPJ_03790.

Further reactions
- Oxaloacetate <=> (S)-Malate. (S)-Malate + NAD+ <=> Oxaloacetate + NADH + H+ (R00342, EC 1.1.1.37). Catalysed by malate dehydrogenase: RPJ_02910.
- (S)-Malate <=> Fumarate. (S)-Malate <=> Fumarate + H2O (R01082, EC 4.2.1.2). Catalysed by fumarate hydratase, class II: fumC (RPJ_05595).

Compounds on the reference map, across all species
Pyruvate; Acetyl-CoA; Acetate; Oxaloacetate; Succinate; Formate; Thiamin diphosphate; Phosphoenolpyruvate; Malonyl-CoA; Acetaldehyde; Fumarate; (S)-Malate; (S)-Lactate; Acetyl phosphate; (R)-Lactate; Acetoacetyl-CoA; (S)-Lactaldehyde; Ethanol; Methylglyoxal; (R)-Lactaldehyde; (R)-2-Hydroxybutane-1,2,4-tricarboxylate; (R)-2-Ethylmalate; alpha-Isopropylmalate; Acetylenedicarboxylate; (R)-S-Lactoylglutathione; 2-Hydroxyethylenedicarboxylate; 2-(alpha-Hydroxyethyl)thiamine diphosphate; Acetyl adenylate; 2-Propylmalate; Enzyme N6-(lipoyl)lysine; Enzyme N6-(dihydrolipoyl)lysine; [Dihydrolipoyllysine-residue acetyltransferase] S-acetyldihydrolipoyllysine

Modules complete in this genome
- Pyruvate oxidation, pyruvate => acetyl-CoA (M00307)
- CAM (Crassulacean acid metabolism), light (M00169)

Related pathways
- Glycolysis / Gluconeogenesis; Citrate cycle (TCA cycle); Fatty acid biosynthesis; Alanine, aspartate and glutamate metabolism; Glycine, serine and threonine metabolism; Valine, leucine and isoleucine biosynthesis; Lysine biosynthesis; Glyoxylate and dicarboxylate metabolism; Propanoate metabolism; Butanoate metabolism; Nicotinate and nicotinamide metabolism
